A KEGG organism pathway
Organism: Bradyrhizobium sp. RDM4 (Prokaryotes > Bacteria > Alphaproteobacteria > Bradyrhizobium)
Projected from a reference pathway through KEGG orthologs, so not all of it need apply to this organism.
Only part of this genome's gene assignments is listed here.

Reactions
Ubiquinone + NADH + H+ => Ubiquinol + NAD+. Ubiquinone + NADH + H+ + 4 H+ <=> Ubiquinol + NAD+ + 4 H+ (R11945, EC 7.1.1.2). Catalysed by NADH-quinone oxidoreductase subunit E: nuoE (ACKN7S_26890); NADH-quinone oxidoreductase subunit F: nuoF (ACKN7S_26900); NADH-quinone oxidoreductase subunit H: nuoH (ACKN7S_26915); NADH-quinone oxidoreductase subunit I: nuoI (ACKN7S_26920); NADH-quinone oxidoreductase subunit K: nuoK (ACKN7S_26930); NADH-quinone oxidoreductase subunit L: nuoL (ACKN7S_26935); NADH-quinone oxidoreductase subunit N: nuoN (ACKN7S_26945).

Other genes on the map
ccoO (ACKN7S_35890): cytochrome c oxidase cbb3-type subunit II [K00405]
ccoP (ACKN7S_35880): cytochrome c oxidase cbb3-type subunit III [K00406]
atpA (ACKN7S_07885): F-type H+/Na+-transporting ATPase subunit alpha [K02111; EC 7.1.2.2, 7.2.2.1]
atpD (ACKN7S_07875): F-type H+/Na+-transporting ATPase subunit beta [K02112; EC 7.1.2.2, 7.2.2.1]
coxB (ACKN7S_11315): cytochrome c oxidase subunit II [K02275; EC 7.1.1.9]
cyoB (ACKN7S_06820): cytochrome o ubiquinol oxidase subunit I [K02298; EC 7.1.1.3]
cyoD (ACKN7S_06830): cytochrome o ubiquinol oxidase subunit IV [K02300]
cyoD (ACKN7S_36110): cytochrome o ubiquinol oxidase subunit IV [K02300]
ppk2 (ACKN7S_19505): polyphosphate kinase [K22468; EC 2.7.4.34]

The pathway described above: Oxidative phosphorylation - Bradyrhizobium sp. RDM4
KEGG pathway brar00190
Class: Metabolism > Energy metabolism

Modules complete in this genome
Cytochrome c oxidase, cbb3-type (M00156)
Cytochrome c oxidase, prokaryotes (M00155)
F-type ATPase, prokaryotes and chloroplasts (M00157)
